blankName (JBiaggi/GECKO): Fatty acid degradation
Organism: Yarrowia lipolytica CLIB122
95 reactions and 16 genes.

- 3-oxooctadecanoyl-CoA + CoA -> acetyl-CoA + palmitoyl-CoA in the peroxisome. acetyl-CoA C-acyltransferase (palmitoyl-CoA), encoded by YALI0E18568g.
- palmitoyl-CoA + oxygen -> hydrogen peroxide + hexadec-2-enoyl-CoA in the peroxisome. acyl-CoA oxidase (hexadecanoyl-CoA), encoded by YALI0D24750g.
- decanoyl-CoA + oxygen -> hydrogen peroxide + trans-dec-2-enoyl-CoA in the peroxisome. acyl-CoA oxidase (decanoyl-CoA), encoded by YALI0D24750g.
- lauroyl-CoA + oxygen -> hydrogen peroxide + trans-dodec-2-enoyl-CoA in the peroxisome. acyl-CoA oxidase (dodecanoyl-CoA), encoded by YALI0D24750g.
- oxygen + hexacosanoyl-CoA -> hydrogen peroxide + trans-hexacos-2-enoyl-CoA in the peroxisome. acyl-CoA oxidase (hexacosanoyl-CoA), encoded by YALI0D24750g.
- myristoyl-CoA + oxygen -> hydrogen peroxide + trans-tetradec-2-enoyl-CoA in the peroxisome. acyl-CoA oxidase (tetradecanoyl-CoA), encoded by YALI0D24750g.
- 21 H+_p+1 + 14 NADPH + acetyl-CoA + 7 malonyl-CoA -> 7 H2O + 14 NADP(+) + 7 CoA + 7 CO2 + palmitoyl-CoA in the cytoplasm. fatty-acyl-CoA synthase (n-C16:0CoA), encoded by YALI0B15059g and YALI0B19382g.
- 24 H+_p+1 + 16 NADPH + acetyl-CoA + 8 malonyl-CoA -> 8 H2O + 16 NADP(+) + 8 CoA + 8 CO2 + stearoyl-CoA in the cytoplasm. fatty-acyl-CoA synthase (n-C18:0CoA), encoded by YALI0B15059g and YALI0B19382g.
- CoA + ATP + laurate -> diphosphate + lauroyl-CoA + AMP in the endoplasmic reticulum membrane. fatty-acid--CoA ligase (dodecanoate), ER membrane, encoded by YALI0D17864g.
- CoA + ATP + myristate -> diphosphate + myristoyl-CoA + AMP in the endoplasmic reticulum membrane. fatty-acid--CoA ligase (tetradecanoate), ER membrane, encoded by YALI0D17864g.
- CoA + ATP + palmitate -> diphosphate + palmitoyl-CoA + AMP in the endoplasmic reticulum membrane. fatty-acid--CoA ligase (hexadecanoate), ER membrane, encoded by YALI0D17864g.
- CoA + ATP + palmitoleate -> palmitoleoyl-CoA + diphosphate + AMP in the endoplasmic reticulum membrane. fatty-acid--CoA ligase (hexadecenoate), ER membrane, encoded by YALI0D17864g.
- CoA + ATP + stearate -> diphosphate + stearoyl-CoA + AMP in the endoplasmic reticulum membrane. fatty-acid--CoA ligase (octadecanoate), ER membrane, encoded by YALI0D17864g.
- CoA + ATP + oleate -> oleoyl-CoA + diphosphate + AMP in the endoplasmic reticulum membrane. fatty-acid--CoA ligase (octadecenoate), ER membrane, encoded by YALI0D17864g.
- CoA + ATP + laurate -> diphosphate + AMP + lauroyl-CoA in the lipid particle. fatty-acid--CoA ligase (dodecanoate), lipid particle, encoded by YALI0D17864g.
- CoA + ATP + myristate -> diphosphate + AMP + myristoyl-CoA in the lipid particle. fatty-acid--CoA ligase (tetradecanoate), lipid particle, encoded by YALI0D17864g.
- CoA + ATP + palmitate -> diphosphate + AMP + palmitoyl-CoA in the lipid particle. fatty-acid--CoA ligase (hexadecanoate), lipid particle, encoded by YALI0D17864g.
- CoA + ATP + palmitoleate -> diphosphate + AMP + palmitoleoyl-CoA in the lipid particle. fatty-acid--CoA ligase (hexadecenoate), lipid particle, encoded by YALI0D17864g.
- CoA + ATP + stearate -> diphosphate + AMP + stearoyl-CoA in the lipid particle. fatty-acid--CoA ligase (octadecanoate), lipid particle, encoded by YALI0D17864g.
- CoA + ATP + oleate -> diphosphate + AMP + oleoyl-CoA in the lipid particle. fatty-acid--CoA ligase (octadecenoate), lipid particle, encoded by YALI0D17864g.
- CoA + ATP + palmitoleate -> AMP + diphosphate + palmitoleoyl-CoA in the peroxisome. fatty-acid--CoA ligase (hexadecenoate), peroxisome, encoded by YALI0E16016g.
- oxygen + palmitoleoyl-CoA -> hydrogen peroxide + trans-2,cis-9-hexadecadienoyl-CoA in the peroxisome. acyl-CoA oxidase (palmitoleoyl-CoA), encoded by YALI0F10857g or YALI0D27654g or YALI0C23859g.
- H2O + trans-2,cis-9-hexadecadienoyl-CoA -> (R)-3-hydroxy-cis-hexadec-9-enoyl-CoA in the peroxisome. 2-enoyl-CoA hydratase (3-hydroxy-cis-hexadec-9-enoyl-CoA), encoded by YALI0E15378g.
- NAD + (R)-3-hydroxy-cis-hexadec-9-enoyl-CoA -> H+_p+1 + NADH + 3-oxo-cis-hexadec-9-enoyl-CoA in the peroxisome. 3-hydroxyacyl-CoA dehydrogenase (3-oxo-cis-hexadec-9-enoyl-CoA), encoded by YALI0E15378g.
- NAD + (R)-3-hydroxyhexacosanoyl-CoA <-> H+_p+1 + NADH + 3-oxohexacosanoyl-CoA in the peroxisome. 3-hydroxyacyl-CoA dehydrogenase (3-oxohexacosanoyl-CoA), encoded by YALI0E15378g.
- H+_p+1 + NADPH + trans-2,trans-4-dodecadienoyl-CoA -> NADP(+) + trans-dodec-3-enoyl-CoA in the peroxisome. 2,4-dienoyl-CoA reductase (trans-2,trans-4-dodecadienoyl-CoA), encoded by YALI0C03003g or YALI0D01694g or YALI0E14322g.
- trans-dodec-3-enoyl-CoA -> trans-dodec-2-enoyl-CoA in the peroxisome. delta3,delta2-enoyl-CoA isomerase (trans-dodec-3-enoyl-CoA), encoded by YALI0B10406g.
- H+_p+1 + NADPH + trans-2,trans-4-tetradecadienoyl-CoA -> NADP(+) + trans-tetradec-3-enoyl-CoA in the peroxisome. 2,4-dienoyl-CoA reductase (trans-2,trans-4-tetradecadienoyl-CoA), encoded by YALI0C03003g or YALI0D01694g or YALI0E14322g.
- trans-tetradec-3-enoyl-CoA -> trans-tetradec-2-enoyl-CoA in the peroxisome. delta3,delta2-enoyl-CoA isomerase (trans-tetradec-3-enoyl-CoA), encoded by YALI0B10406g.
- CoA + 3-oxohexacosanoyl-CoA -> acetyl-CoA + tetracosanoyl-CoA in the peroxisome. acetyl-CoA C-acyltransferase (tetracosanoyl-CoA), encoded by YALI0E18568g.
- tetracosanoyl-CoA + oxygen -> hydrogen peroxide + trans-tetracos-2-enoyl-CoA in the peroxisome. acyl-CoA oxidase (tetracosanoyl-CoA), encoded by YALI0F10857g or YALI0D27654g or YALI0C23859g.
- H2O + trans-tetracos-2-enoyl-CoA -> (R)-3-hydroxytetracosanoyl-CoA in the peroxisome. 2-enoyl-CoA hydratase (3-hydroxytetracosanoyl-CoA), encoded by YALI0E15378g or YALI0F11935g.
- NAD + (R)-3-hydroxytetracosanoyl-CoA -> H+_p+1 + NADH + 3-oxotetracosanoyl-CoA in the peroxisome. 3-hydroxyacyl-CoA dehydrogenase (3-oxotetracosanoyl-CoA), encoded by YALI0E15378g.
- CoA + 3-oxotetracosanoyl-CoA -> acetyl-CoA + docosanoyl-CoA in the peroxisome. acetyl-CoA C-acyltransferase (docosanoyl-CoA), encoded by YALI0E18568g.
- oxygen + docosanoyl-CoA -> hydrogen peroxide + trans-docos-2-enoyl-CoA in the peroxisome. acyl-CoA oxidase (docosanoyl-CoA), encoded by YALI0F10857g or YALI0D27654g or YALI0C23859g.
- H2O + trans-docos-2-enoyl-CoA -> (R)-3-hydroxydocosanoyl-CoA in the peroxisome. 2-enoyl-CoA hydratase (3-hydroxydocosanoyl-CoA), encoded by YALI0E15378g or YALI0F11935g.
- NAD + (R)-3-hydroxydocosanoyl-CoA -> H+_p+1 + NADH + 3-oxodocosanoyl-CoA in the peroxisome. 3-hydroxyacyl-CoA dehydrogenase (3-oxodocosanoyl-CoA), encoded by YALI0E15378g.
- CoA + 3-oxodocosanoyl-CoA -> acetyl-CoA + icosanoyl-CoA in the peroxisome. acetyl-CoA C-acyltransferase (icosanoyl-CoA), encoded by YALI0E18568g.
- oxygen + icosanoyl-CoA -> hydrogen peroxide + trans-icos-2-enoyl-CoA in the peroxisome. acyl-CoA oxidase (icosanoyl-CoA), encoded by YALI0F10857g or YALI0D27654g or YALI0C23859g.
- H2O + trans-icos-2-enoyl-CoA -> (R)-3-hydroxyicosanoyl-CoA in the peroxisome. 2-enoyl-CoA hydratase (3-hydroxyicosanoyl-CoA), encoded by YALI0E15378g or YALI0F11935g.
- NAD + (R)-3-hydroxyicosanoyl-CoA -> H+_p+1 + NADH + 3-oxoicosanoyl-CoA in the peroxisome. 3-hydroxyacyl-CoA dehydrogenase (3-oxoicosanoyl-CoA), encoded by YALI0E15378g.
- CoA + 3-oxoicosanoyl-CoA -> acetyl-CoA + stearoyl-CoA in the peroxisome. acetyl-CoA C-acyltransferase (stearoyl-CoA), encoded by YALI0E18568g.
- oxygen + stearoyl-CoA -> hydrogen peroxide + trans-octadec-2-enoyl-CoA in the peroxisome. acyl-CoA oxidase (octadecanoyl-CoA), encoded by YALI0D24750g.
- CoA + 3-oxo-cis-hexadec-9-enoyl-CoA -> acetyl-CoA + cis-tetradec-7-enoyl-CoA in the peroxisome. acetyl-CoA C-acyltransferase (cis-tetradec-7-enoyl-CoA), encoded by YALI0E18568g.
- oxygen + cis-tetradec-7-enoyl-CoA -> hydrogen peroxide + trans-2,cis-7-tetradecadienoyl-CoA in the peroxisome. acyl-CoA oxidase (cis-tetradec-7-enoyl-CoA), encoded by YALI0F10857g or YALI0D27654g or YALI0C23859g.
- H2O + trans-2,cis-7-tetradecadienoyl-CoA -> (R)-3-hydroxy-cis-tetradec-7-enoyl-CoA in the peroxisome. 2-enoyl-CoA hydratase (3-hydroxy-cis-tetradec-7-enoyl-CoA), encoded by YALI0E15378g.
- NAD + (R)-3-hydroxy-cis-tetradec-7-enoyl-CoA -> H+_p+1 + NADH + 3-oxo-cis-tetradec-7-enoyl-CoA in the peroxisome. 3-hydroxyacyl-CoA dehydrogenase (3-oxo-cis-tetradec-7-enoyl-CoA), encoded by YALI0E15378g.
- CoA + 3-oxo-cis-tetradec-7-enoyl-CoA -> acetyl-CoA + cis-dodec-5-enoyl-CoA in the peroxisome. acetyl-CoA C-acyltransferase (cis-dodec-5-enoyl-CoA), encoded by YALI0E18568g.
- oxygen + cis-dodec-5-enoyl-CoA -> hydrogen peroxide + trans-2,cis-5-dodecadienoyl-CoA in the peroxisome. acyl-CoA oxidase (cis-dodec-5-enoyl-CoA), encoded by YALI0F10857g or YALI0D27654g or YALI0C23859g.
- H2O + trans-2,cis-5-dodecadienoyl-CoA -> (R)-3-hydroxy-cis-dodec-5-enoyl-CoA in the peroxisome. 2-enoyl-CoA hydratase (3-hydroxy-cis-dodec-5-enoyl-CoA), encoded by YALI0E15378g.
- NAD + (R)-3-hydroxy-cis-dodec-5-enoyl-CoA -> H+_p+1 + NADH + 3-oxo-cis-dodec-5-enoyl-CoA in the peroxisome. 3-hydroxyacyl-CoA dehydrogenase (3-oxo-cis-dodec-5-enoyl-CoA), encoded by YALI0E15378g.
- CoA + 3-oxo-cis-dodec-5-enoyl-CoA -> acetyl-CoA + cis-dec-3-enoyl-CoA in the peroxisome. acetyl-CoA C-acyltransferase (cis-dec-3-enoyl-CoA), encoded by YALI0E18568g.
- cis-dec-3-enoyl-CoA -> trans-dec-2-enoyl-CoA in the peroxisome. delta3,delta2-enoyl-CoA isomerase (cis-dec-3-enoyl-CoA), encoded by YALI0B10406g.
- trans-2,cis-5-dodecadienoyl-CoA -> trans-3,cis-5-dodecadienoyl-CoA in the peroxisome. delta3,delta2-enoyl-CoA isomerase (trans-2,cis-5-dodecadienoyl-CoA), encoded by YALI0B10406g.
- trans-3,cis-5-dodecadienoyl-CoA -> trans-2,trans-4-dodecadienoyl-CoA in the peroxisome. delta(3,5)-delta(2,4)-dienoyl-CoA isomerase (trans-3,cis-5-dodecadienoyl-CoA), encoded by YALI0B10406g.
- CoA + ATP + stearate -> stearoyl-CoA + AMP + diphosphate in the peroxisome. fatty-acid--CoA ligase (octadecanoate), peroxisome, encoded by YALI0E16016g.
- CoA + ATP + oleate -> AMP + diphosphate + oleoyl-CoA in the peroxisome. fatty-acid--CoA ligase (octadecenoate), peroxisome, encoded by YALI0E16016g.
- oxygen + oleoyl-CoA -> hydrogen peroxide + trans-2,cis-9-octadecadienoyl-CoA in the peroxisome. acyl-CoA oxidase (oleoyl-CoA), encoded by YALI0F10857g or YALI0D27654g or YALI0C23859g.
- H2O + trans-2,cis-9-octadecadienoyl-CoA -> (R)-3-hydroxy-cis-octadec-9-enoyl-CoA in the peroxisome. 2-enoyl-CoA hydratase (3-hydroxy-cis-octadec-9-enoyl-CoA), encoded by YALI0E15378g.
- NAD + (R)-3-hydroxy-cis-octadec-9-enoyl-CoA -> H+_p+1 + NADH + 3-oxo-cis-octadec-9-enoyl-CoA in the peroxisome. 3-hydroxyacyl-CoA dehydrogenase (3-oxo-cis-octadec-9-enoyl-CoA), encoded by YALI0E15378g.
- CoA + 3-oxo-cis-octadec-9-enoyl-CoA -> acetyl-CoA + cis-hexadec-7-enoyl-CoA in the peroxisome. acetyl-CoA C-acyltransferase (cis-hexadec-7-enoyl-CoA), encoded by YALI0E18568g.
- oxygen + cis-hexadec-7-enoyl-CoA -> hydrogen peroxide + trans-2,cis-7-hexadecadienoyl-CoA in the peroxisome. acyl-CoA oxidase (cis-hexadec-7-enoyl-CoA), encoded by YALI0F10857g or YALI0D27654g or YALI0C23859g.
- H2O + trans-2,cis-7-hexadecadienoyl-CoA -> (R)-3-hydroxy-cis-hexadec-7-enoyl-CoA in the peroxisome. 2-enoyl-CoA hydratase (3-hydroxy-cis-hexadec-7-enoyl-CoA), encoded by YALI0E15378g.
- NAD + (R)-3-hydroxy-cis-hexadec-7-enoyl-CoA -> H+_p+1 + NADH + 3-oxo-cis-hexadec-7-enoyl-CoA in the peroxisome. 3-hydroxyacyl-CoA dehydrogenase (3-oxo-cis-hexadec-7-enoyl-CoA), encoded by YALI0E15378g.
- CoA + 3-oxo-cis-hexadec-7-enoyl-CoA -> acetyl-CoA + cis-tetradec-5-enoyl-CoA in the peroxisome. acetyl-CoA C-acyltransferase (cis-tetradec-5-enoyl-CoA), encoded by YALI0E18568g.
- oxygen + cis-tetradec-5-enoyl-CoA -> hydrogen peroxide + trans-2,cis-5-tetradecadienoyl-CoA in the peroxisome. acyl-CoA oxidase (cis-tetradec-5-enoyl-CoA), encoded by YALI0F10857g or YALI0D27654g or YALI0C23859g.
- H2O + trans-2,cis-5-tetradecadienoyl-CoA -> (R)-3-hydroxy-cis-tetradec-5-enoyl-CoA in the peroxisome. 2-enoyl-CoA hydratase (3-hydroxy-cis-tetradec-5-enoyl-CoA), encoded by YALI0E15378g.
- NAD + (R)-3-hydroxy-cis-tetradec-5-enoyl-CoA -> H+_p+1 + NADH + 3-oxo-cis-tetradec-5-enoyl-CoA in the peroxisome. 3-hydroxyacyl-CoA dehydrogenase (3-oxo-cis-tetradec-5-enoyl-CoA), encoded by YALI0E15378g.
- CoA + 3-oxo-cis-tetradec-5-enoyl-CoA -> acetyl-CoA + cis-dodec-3-enoyl-CoA in the peroxisome. acetyl-CoA C-acyltransferase (cis-dodec-3-enoyl-CoA), encoded by YALI0E18568g.
- cis-dodec-3-enoyl-CoA -> trans-dodec-2-enoyl-CoA in the peroxisome. delta3,delta2-enoyl-CoA isomerase (cis-dodec-3-enoyl-CoA), encoded by YALI0B10406g.
- trans-2,cis-5-tetradecadienoyl-CoA -> trans-3,cis-5-tetradecadienoyl-CoA in the peroxisome. delta3,delta2-enoyl-CoA isomerase (trans-2,cis-5-tetradecadienoyl-CoA), encoded by YALI0B10406g.
- trans-3,cis-5-tetradecadienoyl-CoA -> trans-2,trans-4-tetradecadienoyl-CoA in the peroxisome. delta(3,5)-delta(2,4)-dienoyl-CoA isomerase (trans-3,cis-5-tetradecadienoyl-CoA), encoded by YALI0B10406g.
- ATP + CoA + arachidate -> AMP + diphosphate + icosanoyl-CoA in the cell envelope. fatty-acid--CoA ligase (arachidate), cell envelope, encoded by YALI0D17864g.
- ATP + CoA + behenate -> AMP + diphosphate + docosanoyl-CoA in the cell envelope. fatty-acid--CoA ligase (behenate), cell envelope, encoded by YALI0D17864g.
- ATP + CoA + lignoceric acid -> AMP + diphosphate + tetracosanoyl-CoA in the cell envelope. fatty-acid--CoA ligase (lignoceric acid), cell envelope, encoded by YALI0D17864g.
- ATP + CoA + cerotic acid -> AMP + diphosphate + hexacosanoyl-CoA in the cell envelope. fatty-acid--CoA ligase (cerotic acid), cell envelope, encoded by YALI0D17864g.
- CoA + ATP + behenate -> diphosphate + docosanoyl-CoA + AMP in the endoplasmic reticulum membrane. fatty-acid--CoA ligase (behenate), ER membrane, encoded by YALI0D17864g.
- CoA + ATP + lignoceric acid -> diphosphate + tetracosanoyl-CoA + AMP in the endoplasmic reticulum membrane. fatty-acid--CoA ligase (lignoceric acid), ER membrane, encoded by YALI0D17864g.
- CoA + ATP + cerotic acid -> diphosphate + hexacosanoyl-CoA + AMP in the endoplasmic reticulum membrane. fatty-acid--CoA ligase (cerotic acid), ER membrane, encoded by YALI0D17864g.
- CoA + ATP + behenate -> diphosphate + AMP + docosanoyl-CoA in the lipid particle. fatty-acid--CoA ligase (behenate), lipid particle, encoded by YALI0D17864g.
- CoA + ATP + lignoceric acid -> diphosphate + AMP + tetracosanoyl-CoA in the lipid particle. fatty-acid--CoA ligase (lignoceric acid), lipid particle, encoded by YALI0D17864g.
- CoA + ATP + cerotic acid -> diphosphate + AMP + hexacosanoyl-CoA in the lipid particle. fatty-acid--CoA ligase (cerotic acid), lipid particle, encoded by YALI0D17864g.
- octanoyl-CoA + oxygen -> hydrogen peroxide + trans-oct-2-enoyl-CoA in the peroxisome. acyl-CoA oxidase (octanoyl-CoA), encoded by YALI0D24750g or YALI0D27654g or YALI0C23859g.
- H2O + trans-oct-2-enoyl-CoA -> (R)-3-hydroxyoctanoyl-CoA in the peroxisome. 2-enoyl-CoA hydratase (3-hydroxyoctanoyl-CoA), encoded by YALI0E15378g.
- NAD + (R)-3-hydroxyoctanoyl-CoA -> H+_p+1 + NADH + 3-oxooctanoyl-CoA in the peroxisome. 3-hydroxyacyl-CoA dehydrogenase (3-oxooctanoyl-CoA), encoded by YALI0E15378g.
- CoA + 3-oxooctanoyl-CoA -> acetyl-CoA + hexanoyl-CoA in the peroxisome. acetyl-CoA C-acyltransferase (hexanoyl-CoA), encoded by YALI0E18568g.
- oxygen + hexanoyl-CoA -> hydrogen peroxide + trans-hex-2-enoyl-CoA in the peroxisome. acyl-CoA oxidase (hexanoyl-CoA), encoded by YALI0D24750g or YALI0D27654g or YALI0C23859g.
- H2O + trans-hex-2-enoyl-CoA -> (R)-3-hydroxyhexanoyl-CoA in the peroxisome. 2-enoyl-CoA hydratase (3-hydroxyhexanoyl-CoA), encoded by YALI0E15378g.
- NAD + (R)-3-hydroxyhexanoyl-CoA -> H+_p+1 + NADH + 3-oxohexanoyl-CoA in the peroxisome. 3-hydroxyacyl-CoA dehydrogenase (3-oxohexanoyl-CoA), encoded by YALI0E15378g.
- CoA + 3-oxohexanoyl-CoA -> acetyl-CoA + butanoyl-CoA in the peroxisome. acetyl-CoA C-acyltransferase (butanoyl-CoA), encoded by YALI0E18568g.
- oxygen + butanoyl-CoA -> hydrogen peroxide + trans-but-2-enoyl-CoA in the peroxisome. acyl-CoA oxidase (butanoyl-CoA), encoded by YALI0D24750g or YALI0D27654g or YALI0C23859g.
- H2O + trans-but-2-enoyl-CoA -> (R)-3-hydroxybutanoyl-CoA in the peroxisome. 2-enoyl-CoA hydratase (3-hydroxybutanoyl-CoA), encoded by YALI0E15378g.
- NAD + (R)-3-hydroxybutanoyl-CoA -> H+_p+1 + NADH + acetoacetyl-CoA in the peroxisome. 3-hydroxyacyl-CoA dehydrogenase (3-oxobutanoyl-CoA), encoded by YALI0E15378g.
- CoA + acetoacetyl-CoA -> 2 acetyl-CoA in the peroxisome. acetyl-CoA C-acyltransferase (acetyl-CoA), encoded by YALI0E18568g.
- FAD + glutaryl-CoA -> CO2 + FADH2 + crotonoyl-CoA in the mitochondrion. glutaryl-CoA dehydrogenase, encoded by YALI0F23749g.